# Biosynthesis of amino acids - Rosistilla oblonga
KEGG pathway rol01230
Organism: Rosistilla oblonga (Prokaryotes > Bacteria > Planctomycetota > Rosistilla)
Derived from the reference map by orthology, which does not show that the pathway is active here.
Class: Pathway map

[Valine/isoleucine biosynthesis, pyruvate => valine / 2-oxobutanoate => isoleucine (module M00019, complete in this genome)]
Step 1: Pyruvate => (S)-2-Acetolactate. (S)-2-Acetolactate + CO2 <=> 2 Pyruvate (R00226, EC 2.2.1.6). Catalysed by acetolactate synthase I/II/III large subunit: ilvB (CA51_17070); acetolactate synthase I/III small subunit: ilvH (CA51_24640).
Step 2: (S)-2-Acetolactate <=> 3-Hydroxy-3-methyl-2-oxobutanoic acid (R05071, EC 1.1.1.86). Catalysed by ketol-acid reductoisomerase: ilvC (CA51_24630).
Step 3: 3-Hydroxy-3-methyl-2-oxobutanoic acid => (R)-2,3-Dihydroxy-3-methylbutanoate. (R)-2,3-Dihydroxy-3-methylbutanoate + NADP+ <=> 3-Hydroxy-3-methyl-2-oxobutanoic acid + NADPH + H+ (R04440, EC 1.1.1.86). Catalysed by ketol-acid reductoisomerase: ilvC.
* Alternative to steps 2-3: (S)-2-Acetolactate => (R)-2,3-Dihydroxy-3-methylbutanoate. (R)-2,3-Dihydroxy-3-methylbutanoate + NADP+ <=> (S)-2-Acetolactate + NADPH + H+ (R04439, EC 1.1.1.86). Catalysed by ketol-acid reductoisomerase: ilvC.
Step 4: (R)-2,3-Dihydroxy-3-methylbutanoate => 3-Methyl-2-oxobutanoic acid. (R)-2,3-Dihydroxy-3-methylbutanoate <=> 3-Methyl-2-oxobutanoic acid + H2O (R04441, EC 4.2.1.9). Catalysed by dihydroxy-acid dehydratase: ilvD_1 (CA51_01160).
Step 5: 3-Methyl-2-oxobutanoic acid <=> L-Valine. L-Valine + 2-Oxoglutarate <=> 3-Methyl-2-oxobutanoic acid + L-Glutamate (R01214, EC 2.6.1.42). Catalysed by branched-chain amino acid aminotransferase: ilvE_1 (CA51_21930), ilvE_2 (CA51_45080).
Step 6: New starting compound: 2-Oxobutanoate => (S)-2-Aceto-2-hydroxybutanoate. Pyruvate + 2-Oxobutanoate <=> (S)-2-Aceto-2-hydroxybutanoate + CO2 (R08648, EC 2.2.1.6). Catalysed by acetolactate synthase I/II/III large subunit: ilvB; acetolactate synthase I/III small subunit: ilvH.
Step 7: (S)-2-Aceto-2-hydroxybutanoate <=> (R)-3-Hydroxy-3-methyl-2-oxopentanoate (R05069, EC 1.1.1.86). Catalysed by ketol-acid reductoisomerase: ilvC.
Step 8: (R)-3-Hydroxy-3-methyl-2-oxopentanoate => (R)-2,3-Dihydroxy-3-methylpentanoate. (R)-2,3-Dihydroxy-3-methylpentanoate + NADP+ <=> (R)-3-Hydroxy-3-methyl-2-oxopentanoate + NADPH + H+ (R05068, EC 1.1.1.86). Catalysed by ketol-acid reductoisomerase: ilvC.
Step 9: (R)-2,3-Dihydroxy-3-methylpentanoate => (S)-3-Methyl-2-oxopentanoic acid. (R)-2,3-Dihydroxy-3-methylpentanoate <=> (S)-3-Methyl-2-oxopentanoic acid + H2O (R05070, EC 4.2.1.9). Catalysed by dihydroxy-acid dehydratase: ilvD_1.
Step 10: (S)-3-Methyl-2-oxopentanoic acid <=> L-Isoleucine. L-Isoleucine + 2-Oxoglutarate <=> (S)-3-Methyl-2-oxopentanoic acid + L-Glutamate (R02199, EC 2.6.1.42). Catalysed by branched-chain amino acid aminotransferase: ilvE_1, ilvE_2.

[Lysine biosynthesis, DAP aminotransferase pathway, aspartate => lysine (module M00527, complete in this genome)]
Step 1: L-Aspartate => 4-Phospho-L-aspartate. ATP + L-Aspartate <=> ADP + 4-Phospho-L-aspartate (R00480, EC 2.7.2.4). Catalysed by aspartate kinase: lysC (CA51_32760).
Step 2: 4-Phospho-L-aspartate => L-Aspartate 4-semialdehyde. L-Aspartate 4-semialdehyde + Orthophosphate + NADP+ <=> 4-Phospho-L-aspartate + NADPH + H+ (R02291, EC 1.2.1.11). Catalysed by aspartate-semialdehyde dehydrogenase: asd (CA51_08360).
Step 3: L-Aspartate 4-semialdehyde => (2S,4S)-4-Hydroxy-2,3,4,5-tetrahydrodipicolinate. L-Aspartate 4-semialdehyde + Pyruvate <=> (2S,4S)-4-Hydroxy-2,3,4,5-tetrahydrodipicolinate + H2O (R10147, EC 4.3.3.7). Catalysed by 4-hydroxy-tetrahydrodipicolinate synthase: yagE_1 (CA51_27470), dapA_4 (CA51_39740).
Step 4: (2S,4S)-4-Hydroxy-2,3,4,5-tetrahydrodipicolinate => 2,3,4,5-Tetrahydrodipicolinate. 2,3,4,5-Tetrahydrodipicolinate + NAD+ + H2O <=> (2S,4S)-4-Hydroxy-2,3,4,5-tetrahydrodipicolinate + NADH + H+ (R04198, EC 1.17.1.8). Catalysed by 4-hydroxy-tetrahydrodipicolinate reductase: dapB (CA51_08910). Alternatively: 2,3,4,5-Tetrahydrodipicolinate + NADP+ + H2O <=> (2S,4S)-4-Hydroxy-2,3,4,5-tetrahydrodipicolinate + NADPH + H+ (R04199, EC 1.17.1.8). Catalysed by 4-hydroxy-tetrahydrodipicolinate reductase: dapB.
Step 5: 2,3,4,5-Tetrahydrodipicolinate => LL-2,6-Diaminoheptanedioate. LL-2,6-Diaminoheptanedioate + 2-Oxoglutarate <=> 2,3,4,5-Tetrahydrodipicolinate + L-Glutamate + H2O (R07613, EC 2.6.1.83). Catalysed by LL-diaminopimelate aminotransferase: dapL (CA51_43550).
Step 6: LL-2,6-Diaminoheptanedioate <=> meso-2,6-Diaminoheptanedioate (R02735, EC 5.1.1.7). Catalysed by diaminopimelate epimerase: dapF (CA51_33590).
Step 7: meso-2,6-Diaminoheptanedioate => L-Lysine. meso-2,6-Diaminoheptanedioate <=> L-Lysine + CO2 (R00451, EC 4.1.1.20). Catalysed by diaminopimelate decarboxylase: lysA_1 (CA51_00040), lysA_2 (CA51_19690).

[Histidine biosynthesis, PRPP => histidine (module M00026, complete in this genome)]
Step 1: 5-Phospho-alpha-D-ribose 1-diphosphate => 1-(5-Phospho-D-ribosyl)-ATP. 1-(5-Phospho-D-ribosyl)-ATP + Diphosphate <=> ATP + 5-Phospho-alpha-D-ribose 1-diphosphate (R01071, EC 2.4.2.17). Catalysed by ATP phosphoribosyltransferase: hisG (CA51_29060).
Step 2: 1-(5-Phospho-D-ribosyl)-ATP => Phosphoribosyl-AMP. 1-(5-Phospho-D-ribosyl)-ATP + H2O <=> Phosphoribosyl-AMP + Diphosphate (R04035, EC 3.6.1.31). Catalysed by phosphoribosyl-ATP pyrophosphohydrolase: hisE (CA51_29070).
Step 3: Phosphoribosyl-AMP => 5-(5-Phospho-D-ribosylaminoformimino)-1-(5-phosphoribosyl)-imidazole-4-carboxamide. Phosphoribosyl-AMP + H2O <=> 5-(5-Phospho-D-ribosylaminoformimino)-1-(5-phosphoribosyl)-imidazole-4-carboxamide (R04037, EC 3.5.4.19). Catalysed by phosphoribosyl-AMP cyclohydrolase: CA51_44560.
Step 4: 5-(5-Phospho-D-ribosylaminoformimino)-1-(5-phosphoribosyl)-imidazole-4-carboxamide <=> N-(5'-Phospho-D-1'-ribulosylformimino)-5-amino-1-(5''-phospho-D-ribosyl)-4-imidazolecarboxamide (R04640, EC 5.3.1.16). Catalysed by phosphoribosylformimino-5-aminoimidazole carboxamide ribotide isomerase: CA51_10740, hisA (CA51_45440).
Step 5: N-(5'-Phospho-D-1'-ribulosylformimino)-5-amino-1-(5''-phospho-D-ribosyl)-4-imidazolecarboxamide => D-erythro-1-(Imidazol-4-yl)glycerol 3-phosphate. N-(5'-Phospho-D-1'-ribulosylformimino)-5-amino-1-(5''-phospho-D-ribosyl)-4-imidazolecarboxamide + L-Glutamine <=> D-erythro-1-(Imidazol-4-yl)glycerol 3-phosphate + 1-(5'-Phosphoribosyl)-5-amino-4-imidazolecarboxamide + L-Glutamate (R04558, EC 4.3.2.10). Catalysed by imidazole glycerol-phosphate synthase subunit HisF: hisF (CA51_17740); imidazole glycerol-phosphate synthase subunit HisH: hisH1 (CA51_38870).
Step 6: D-erythro-1-(Imidazol-4-yl)glycerol 3-phosphate => 3-(Imidazol-4-yl)-2-oxopropyl phosphate. D-erythro-1-(Imidazol-4-yl)glycerol 3-phosphate <=> 3-(Imidazol-4-yl)-2-oxopropyl phosphate + H2O (R03457, EC 4.2.1.19). Catalysed by imidazoleglycerol-phosphate dehydratase: hisB (CA51_03750).
Step 7: 3-(Imidazol-4-yl)-2-oxopropyl phosphate => L-Histidinol phosphate. L-Histidinol phosphate + 2-Oxoglutarate <=> 3-(Imidazol-4-yl)-2-oxopropyl phosphate + L-Glutamate (R03243, EC 2.6.1.9). Catalysed by histidinol-phosphate aminotransferase: hisC (CA51_03940).
Step 8: L-Histidinol phosphate => L-Histidinol. L-Histidinol phosphate + H2O <=> L-Histidinol + Orthophosphate (R03013, EC 3.1.3.15). Catalysed by histidinol-phosphatase (PHP family): hisK (CA51_30360); histidinol-phosphatase: hisN (CA51_05010).
Step 9: L-Histidinol => L-Histidinal. L-Histidinol + NAD+ <=> L-Histidinal + NADH + H+ (R03012, EC 1.1.1.23). Catalysed by histidinol dehydrogenase: hisD (CA51_03950).
Step 10: L-Histidinal => L-Histidine. L-Histidinal + H2O + NAD+ <=> L-Histidine + NADH + H+ (R01163, EC 1.1.1.23). Catalysed by histidinol dehydrogenase: hisD.

[Shikimate pathway, phosphoenolpyruvate + erythrose-4P => chorismate (module M00022, complete in this genome)]
Step 1: Phosphoenolpyruvate + D-Erythrose 4-phosphate => 2-Dehydro-3-deoxy-D-arabino-heptonate 7-phosphate. Phosphoenolpyruvate + D-Erythrose 4-phosphate + H2O <=> 2-Dehydro-3-deoxy-D-arabino-heptonate 7-phosphate + Orthophosphate (R01826, EC 2.5.1.54). Catalysed by 3-deoxy-7-phosphoheptulonate synthase: aroG (CA51_06380); 3-deoxy-7-phosphoheptulonate synthase: aroF (CA51_20790).
Step 2: 2-Dehydro-3-deoxy-D-arabino-heptonate 7-phosphate => 3-Dehydroquinate. 2-Dehydro-3-deoxy-D-arabino-heptonate 7-phosphate <=> 3-Dehydroquinate + Orthophosphate (R03083, EC 4.2.3.4). Catalysed by 3-dehydroquinate synthase: aroB_1 (CA51_19880), aroB_2 (CA51_46010).
Step 3: 3-Dehydroquinate => 3-Dehydroshikimate. 3-Dehydroquinate <=> 3-Dehydroshikimate + H2O (R03084, EC 4.2.1.10). Catalysed by 3-dehydroquinate dehydratase / shikimate dehydrogenase: aroE (CA51_11600).
Step 4: 3-Dehydroshikimate => Shikimate. Shikimate + NADP+ <=> 3-Dehydroshikimate + NADPH + H+ (R02413, EC 1.1.1.25). Catalysed by 3-dehydroquinate dehydratase / shikimate dehydrogenase: aroE.
Step 5: Shikimate => Shikimate 3-phosphate. ATP + Shikimate <=> ADP + Shikimate 3-phosphate (R02412, EC 2.7.1.71). Catalysed by shikimate kinase: aroL (CA51_44530).
Step 6: Shikimate 3-phosphate => 5-O-(1-Carboxyvinyl)-3-phosphoshikimate. Phosphoenolpyruvate + Shikimate 3-phosphate <=> Orthophosphate + 5-O-(1-Carboxyvinyl)-3-phosphoshikimate (R03460, EC 2.5.1.19). Catalysed by 3-phosphoshikimate 1-carboxyvinyltransferase: aroA (CA51_06690).
Step 7: 5-O-(1-Carboxyvinyl)-3-phosphoshikimate => Chorismate. 5-O-(1-Carboxyvinyl)-3-phosphoshikimate <=> Chorismate + Orthophosphate (R01714, EC 4.2.3.5). Catalysed by chorismate synthase: aroC (CA51_10340).

[Tryptophan biosynthesis, chorismate => tryptophan (module M00023, complete in this genome)]
Step 1: Chorismate => Anthranilate. Chorismate + Ammonia <=> Anthranilate + Pyruvate + H2O (R00985, EC 4.1.3.27). Catalysed by anthranilate synthase component I: trpE (CA51_46750); anthranilate synthase component II: pabA_1 (CA51_17670), pabA_2 (CA51_32390). Alternatively: Chorismate + L-Glutamine <=> Anthranilate + Pyruvate + L-Glutamate (R00986, EC 4.1.3.27). Catalysed by anthranilate synthase component I: trpE; anthranilate synthase component II: pabA_1, pabA_2.
Step 2: Anthranilate => N-(5-Phospho-D-ribosyl)anthranilate. N-(5-Phospho-D-ribosyl)anthranilate + Diphosphate <=> Anthranilate + 5-Phospho-alpha-D-ribose 1-diphosphate (R01073, EC 2.4.2.18). Catalysed by anthranilate phosphoribosyltransferase: trpD (CA51_02930).
Step 3: N-(5-Phospho-D-ribosyl)anthranilate <=> 1-(2-Carboxyphenylamino)-1-deoxy-D-ribulose 5-phosphate (R03509, EC 5.3.1.24). Catalysed by phosphoribosylanthranilate isomerase: trpF (CA51_28030).
Step 4: 1-(2-Carboxyphenylamino)-1-deoxy-D-ribulose 5-phosphate => Indoleglycerol phosphate. 1-(2-Carboxyphenylamino)-1-deoxy-D-ribulose 5-phosphate <=> Indoleglycerol phosphate + CO2 + H2O (R03508, EC 4.1.1.48). Catalysed by indole-3-glycerol phosphate synthase: trpC (CA51_25690).
Step 5: Indoleglycerol phosphate => L-Tryptophan. L-Serine + Indoleglycerol phosphate <=> L-Tryptophan + D-Glyceraldehyde 3-phosphate + H2O (R02722, EC 4.2.1.20). Catalysed by tryptophan synthase alpha chain: trpA (CA51_07520); tryptophan synthase beta chain: trpB (CA51_07530).

[Ornithine biosynthesis, glutamate => ornithine (module M00028, complete in this genome)]
Step 1: L-Glutamate => N-Acetyl-L-glutamate. Acetyl-CoA + L-Glutamate <=> CoA + N-Acetyl-L-glutamate (R00259, EC 2.3.1.1). Catalysed by amino-acid N-acetyltransferase: argA (CA51_52130); glutamate N-acetyltransferase / amino-acid N-acetyltransferase: argJ (CA51_35780).
Step 2: N-Acetyl-L-glutamate => N-Acetyl-L-glutamate 5-phosphate. ATP + N-Acetyl-L-glutamate <=> ADP + N-Acetyl-L-glutamate 5-phosphate (R02649, EC 2.7.2.8). Catalysed by acetylglutamate kinase: argB (CA51_21710).
Step 3: N-Acetyl-L-glutamate 5-phosphate => N-Acetyl-L-glutamate 5-semialdehyde. N-Acetyl-L-glutamate 5-semialdehyde + Orthophosphate + NADP+ <=> N-Acetyl-L-glutamate 5-phosphate + NADPH + H+ (R03443, EC 1.2.1.38). Catalysed by N-acetyl-gamma-glutamyl-phosphate reductase: argC (CA51_29330).
Step 4: N-Acetyl-L-glutamate 5-semialdehyde => N-Acetylornithine. N-Acetylornithine + 2-Oxoglutarate <=> N-Acetyl-L-glutamate 5-semialdehyde + L-Glutamate (R02283, EC 2.6.1.11). Catalysed by acetylornithine/N-succinyldiaminopimelate aminotransferase: argD_1 (CA51_21700).
Step 5: N-Acetylornithine => L-Ornithine. N-Acetylornithine + H2O <=> Acetate + L-Ornithine (R00669, EC 3.5.1.16). Catalysed by acetylornithine deacetylase: argE_1 (CA51_02380), argE_2 (CA51_52140). Alternatively: N-Acetylornithine + L-Glutamate <=> L-Ornithine + N-Acetyl-L-glutamate (R02282, EC 2.3.1.35). Catalysed by glutamate N-acetyltransferase / amino-acid N-acetyltransferase: argJ.

[Glycolysis, core module involving three-carbon compounds (module M00002, complete in this genome)]
Step 1: Glycerone phosphate <=> D-Glyceraldehyde 3-phosphate. D-Glyceraldehyde 3-phosphate <=> Glycerone phosphate (R01015, EC 5.3.1.1). Catalysed by triosephosphate isomerase (TIM): CA51_20800.
Step 2: D-Glyceraldehyde 3-phosphate <=> 3-Phospho-D-glyceroyl phosphate. D-Glyceraldehyde 3-phosphate + Orthophosphate + NAD+ <=> 3-Phospho-D-glyceroyl phosphate + NADH + H+ (R01061, EC 1.2.1.12). Catalysed by glyceraldehyde 3-phosphate dehydrogenase (phosphorylating): gapA (CA51_35090).
Step 3: 3-Phospho-D-glyceroyl phosphate <=> 3-Phospho-D-glycerate. ATP + 3-Phospho-D-glycerate <=> ADP + 3-Phospho-D-glyceroyl phosphate (R01512, EC 2.7.2.3). Catalysed by phosphoglycerate kinase: pgk (CA51_19370).
Step 4: 3-Phospho-D-glycerate <=> 2-Phospho-D-glycerate. 2-Phospho-D-glycerate <=> 3-Phospho-D-glycerate (R01518, EC 5.4.2.11, 5.4.2.12). Catalysed by 2,3-bisphosphoglycerate-dependent phosphoglycerate mutase: CA51_14240; 2,3-bisphosphoglycerate-independent phosphoglycerate mutase: gpmI (CA51_00820); 2,3-bisphosphoglycerate-independent phosphoglycerate mutase: CA51_32770.
Step 5: 2-Phospho-D-glycerate <=> Phosphoenolpyruvate. 2-Phospho-D-glycerate <=> Phosphoenolpyruvate + H2O (R00658, EC 4.2.1.11). Catalysed by enolase 1/2/3: eno (CA51_02560).
Step 6: Phosphoenolpyruvate => Pyruvate. ATP + Pyruvate <=> ADP + Phosphoenolpyruvate (R00200, EC 2.7.1.40). Catalysed by pyruvate kinase: pyk (CA51_08860).

[Pentose phosphate pathway, non-oxidative phase, fructose-6P => ribose-5P (module M00007, complete in this genome)]
Step 1: D-Fructose 6-phosphate + D-Glyceraldehyde 3-phosphate <=> D-Erythrose 4-phosphate + D-Xylulose 5-phosphate (R01067, EC 2.2.1.1). Catalysed by transketolase: tkt_1 (CA51_25780), tkt_2 (CA51_32040).
Step 2: D-Erythrose 4-phosphate + D-Fructose 6-phosphate <=> Sedoheptulose 7-phosphate + D-Glyceraldehyde 3-phosphate. Sedoheptulose 7-phosphate + D-Glyceraldehyde 3-phosphate <=> D-Erythrose 4-phosphate + D-Fructose 6-phosphate (R08575, EC 2.2.1.2). Catalysed by transaldolase: tal_2 (CA51_25800), tal_3 (CA51_44840).
Step 3: Sedoheptulose 7-phosphate + D-Glyceraldehyde 3-phosphate <=> D-Ribose 5-phosphate + D-Xylulose 5-phosphate (R01641, EC 2.2.1.1). Catalysed by transketolase: tkt_1, tkt_2.
Step 4: D-Xylulose 5-phosphate <=> D-Ribulose 5-phosphate. D-Ribulose 5-phosphate <=> D-Xylulose 5-phosphate (R01529, EC 5.1.3.1). Catalysed by ribulose-phosphate 3-epimerase: rpe_1 (CA51_25920), rpe_2 (CA51_48880).
Step 5: D-Ribulose 5-phosphate <=> D-Ribose 5-phosphate. D-Ribose 5-phosphate <=> D-Ribulose 5-phosphate (R01056, EC 5.3.1.6). Catalysed by ribose 5-phosphate isomerase B: ywlF_1 (CA51_17540), ywlF_2 (CA51_48160).

[Citrate cycle, first carbon oxidation, oxaloacetate => 2-oxoglutarate (module M00010, complete in this genome)]
Step 1: Oxaloacetate + Acetyl-CoA => Citrate. Citrate + CoA <=> Acetyl-CoA + H2O + Oxaloacetate (R00351, EC 2.3.3.1, 2.3.3.5). Catalysed by citrate synthase: gltA2 (CA51_34870); 2-methylcitrate synthase: prpC (CA51_36980).
Step 2: Citrate => Isocitrate. Citrate <=> cis-Aconitate + H2O (R01325, EC 4.2.1.3). Catalysed by aconitate hydratase: acn (CA51_26170). Then: Isocitrate <=> cis-Aconitate + H2O (R01900, EC 4.2.1.3). Catalysed by aconitate hydratase: acn. Alternatively: Citrate <=> Isocitrate (R01324, EC 4.2.1.3). Catalysed by aconitate hydratase: acn.
Step 3: Isocitrate => 2-Oxoglutarate. Isocitrate + NADP+ <=> Oxalosuccinate + NADPH + H+ (R01899, EC 1.1.1.42). Catalysed by isocitrate dehydrogenase: icd (CA51_05740). Then: Oxalosuccinate <=> 2-Oxoglutarate + CO2 (R00268, EC 1.1.1.42). Catalysed by isocitrate dehydrogenase: icd. Alternatively: Isocitrate + NADP+ <=> 2-Oxoglutarate + CO2 + NADPH + H+ (R00267, EC 1.1.1.42). Catalysed by isocitrate dehydrogenase: icd.

[Proline biosynthesis, glutamate => proline (module M00015, complete in this genome)]
Step 1: L-Glutamate => L-Glutamyl 5-phosphate. ATP + L-Glutamate <=> ADP + L-Glutamyl 5-phosphate (R00239, EC 2.7.2.11). Catalysed by glutamate 5-kinase: proB (CA51_33840).
Step 2: L-Glutamyl 5-phosphate => L-Glutamate 5-semialdehyde. L-Glutamate 5-semialdehyde + Orthophosphate + NADP+ <=> L-Glutamyl 5-phosphate + NADPH + H+ (R03313, EC 1.2.1.41). Catalysed by glutamate-5-semialdehyde dehydrogenase: proA_1 (CA51_07040).
Step 3: L-Glutamate 5-semialdehyde => (S)-1-Pyrroline-5-carboxylate. L-Glutamate 5-semialdehyde <=> (S)-1-Pyrroline-5-carboxylate + H2O (R03314). Non-enzymatic.
Step 4: (S)-1-Pyrroline-5-carboxylate => L-Proline. L-Proline + NADP+ <=> (S)-1-Pyrroline-5-carboxylate + NADPH + H+ (R01251, EC 1.5.1.2). Catalysed by pyrroline-5-carboxylate reductase: proC (CA51_20330).

[Arginine biosynthesis, ornithine => arginine (module M00844, complete in this genome)]
Step 1: Carbamoyl phosphate + L-Ornithine => L-Citrulline. Carbamoyl phosphate + L-Ornithine <=> Orthophosphate + L-Citrulline (R01398, EC 2.1.3.3). Catalysed by ornithine carbamoyltransferase: argF (CA51_21690).
Step 2: L-Citrulline + L-Aspartate => N-(L-Arginino)succinate. ATP + L-Citrulline + L-Aspartate <=> AMP + Diphosphate + N-(L-Arginino)succinate (R01954, EC 6.3.4.5). Catalysed by argininosuccinate synthase: argG (CA51_08670).
Step 3: N-(L-Arginino)succinate => L-Arginine + Fumarate. N-(L-Arginino)succinate <=> Fumarate + L-Arginine (R01086, EC 4.3.2.1). Catalysed by argininosuccinate lyase: CA51_29050.

[Cysteine biosynthesis, serine => cysteine (module M00021, complete in this genome)]
Step 1: L-Serine => O-Acetyl-L-serine. L-Serine + Acetyl-CoA <=> O-Acetyl-L-serine + CoA (R00586, EC 2.3.1.30). Catalysed by serine O-acetyltransferase: cysE (CA51_40530).
Step 2: O-Acetyl-L-serine + Hydrogen sulfide => L-Cysteine. O-Acetyl-L-serine + Hydrogen sulfide <=> L-Cysteine + Acetate (R00897, EC 2.5.1.47). Catalysed by cysteine synthase: cysK1 (CA51_13700).

[Methionine biosynthesis, aspartate => homoserine => methionine (module M00017, partly present)]
Step 1: L-Aspartate => 4-Phospho-L-aspartate. Reaction R00480 (lysC), as in step 1 of module M00527.
Step 2: 4-Phospho-L-aspartate => L-Aspartate 4-semialdehyde. Reaction R02291 (asd), as in step 2 of module M00527.
Step 3: L-Aspartate 4-semialdehyde => L-Homoserine. L-Homoserine + NAD+ <=> L-Aspartate 4-semialdehyde + NADH + H+ (R01773, EC 1.1.1.3). Catalysed by homoserine dehydrogenase: hom (CA51_45200). Alternatively: L-Homoserine + NADP+ <=> L-Aspartate 4-semialdehyde + NADPH + H+ (R01775, EC 1.1.1.3). Catalysed by homoserine dehydrogenase: hom.
Step 4: L-Homoserine => O-Succinyl-L-homoserine. Reaction R01777. No gene is listed for this step.
Step 5: O-Succinyl-L-homoserine => L-Cystathionine. O-Succinyl-L-homoserine + L-Cysteine <=> L-Cystathionine + Succinate (R03260, EC 2.5.1.48). Catalysed by cystathionine gamma-synthase: mdeA (CA51_31840).
Step 6: From the product of step 3: L-Homoserine => O-Phospho-L-homoserine. Reaction R01771. No gene is listed for this step.
Step 7: O-Phospho-L-homoserine => L-Cystathionine. Reaction R13363. No gene is listed for this step.
Step 8: L-Cystathionine => L-Homocysteine. Reaction R01286. No gene is listed for this step.
Step 9: L-Homocysteine => L-Methionine. 5-Methyltetrahydrofolate + L-Homocysteine <=> Tetrahydrofolate + L-Methionine (R00946, EC 2.1.1.13). Catalysed by 5-methyltetrahydrofolate--homocysteine methyltransferase: metH (CA51_07000).

[Phenylalanine biosynthesis, chorismate => phenylpyruvate => phenylalanine (module M00024, partly present)]
Step 1: Chorismate <=> Prephenate (R01715, EC 5.4.99.5). Catalysed by chorismate mutase: aroH (CA51_49090); chorismate mutase / prephenate dehydratase: pheA (CA51_25270).
Step 2: Prephenate => Phenylpyruvate. Prephenate <=> Phenylpyruvate + H2O + CO2 (R01373, EC 4.2.1.51). Catalysed by chorismate mutase / prephenate dehydratase: pheA.
Step 3: Phenylpyruvate => L-Phenylalanine. L-Phenylalanine + 2-Oxoglutarate <=> Phenylpyruvate + L-Glutamate (R00694, EC 2.6.1.1, 2.6.1.9). Catalysed by aspartate aminotransferase: aspC (CA51_49190); histidinol-phosphate aminotransferase: hisC.

[Formaldehyde assimilation, ribulose monophosphate pathway (module M00345, partly present)]
Step 1: D-Ribulose 5-phosphate + Formaldehyde <=> D-arabino-Hex-3-ulose 6-phosphate (R05338, EC 4.1.2.43). Catalysed by 3-hexulose-6-phosphate synthase: hxlA (CA51_14720).
Step 2: D-arabino-Hex-3-ulose 6-phosphate <=> D-Fructose 6-phosphate. Reaction R05339. No gene is listed for this step.
Step 3: D-Fructose 6-phosphate <=> D-Fructose 1,6-bisphosphate. ATP + D-Fructose 6-phosphate <=> ADP + D-Fructose 1,6-bisphosphate (R00756, EC 2.7.1.11). Catalysed by ATP-dependent phosphofructokinase / diphosphate-dependent phosphofructokinase: pfkA (CA51_07690), pfp (CA51_28740).
Step 4: D-Fructose 1,6-bisphosphate <=> D-Glyceraldehyde 3-phosphate. D-Fructose 1,6-bisphosphate <=> Glycerone phosphate + D-Glyceraldehyde 3-phosphate (R01068, EC 4.1.2.13). Catalysed by fructose-bisphosphate aldolase, class II: fbaA (CA51_27320).

[Isoleucine biosynthesis, pyruvate => 2-oxobutanoate (module M00535, partly present)]
Step 1: Pyruvate => (R)-2-Methylmalate. Reaction R07399. No gene is listed for this step.
Step 2: (R)-2-Methylmalate => 2-Methylmaleate. (R)-2-Methylmalate <=> 2-Methylmaleate + H2O (R03896, EC 4.2.1.35). Catalysed by 3-isopropylmalate/(R)-2-methylmalate dehydratase large subunit: leuC (CA51_49160); 3-isopropylmalate/(R)-2-methylmalate dehydratase small subunit: leuD (CA51_49170).
Step 3: 2-Methylmaleate => D-erythro-3-Methylmalate. 2-Methylmaleate + H2O <=> D-erythro-3-Methylmalate (R03898, EC 4.2.1.35). Catalysed by 3-isopropylmalate/(R)-2-methylmalate dehydratase large subunit: leuC; 3-isopropylmalate/(R)-2-methylmalate dehydratase small subunit: leuD.
Step 4: D-erythro-3-Methylmalate => 2-Oxobutanoate. 2-Oxobutanoate + CO2 + NADH + H+ <=> D-erythro-3-Methylmalate + NAD+ (R00994, EC 1.1.1.85). Catalysed by 3-isopropylmalate dehydrogenase: leuB (CA51_38400).

[Serine biosynthesis, glycerate-3P => serine (module M00020, partly present)]
Step 1: 3-Phospho-D-glycerate <=> 3-Phosphonooxypyruvate. 3-Phospho-D-glycerate + NAD+ <=> 3-Phosphonooxypyruvate + NADH + H+ (R01513, EC 1.1.1.95). Catalysed by D-3-phosphoglycerate dehydrogenase / 2-oxoglutarate reductase: serA_1 (CA51_09410).
Step 2: 3-Phosphonooxypyruvate <=> O-Phospho-L-serine. O-Phospho-L-serine + 2-Oxoglutarate <=> 3-Phosphonooxypyruvate + L-Glutamate (R04173, EC 2.6.1.52). Catalysed by phosphoserine aminotransferase: serC (CA51_09400).
Step 3: O-Phospho-L-serine => L-Serine. Reaction R00582. No gene is listed for this step.

[Further reactions]
* N-Succinyl-2-L-amino-6-oxoheptanedioate => N-Succinyl-LL-2,6-diaminoheptanedioate. N-Succinyl-LL-2,6-diaminoheptanedioate + 2-Oxoglutarate <=> N-Succinyl-2-L-amino-6-oxoheptanedioate + L-Glutamate (R04475, EC 2.6.1.17). Catalysed by acetylornithine/N-succinyldiaminopimelate aminotransferase: argD_1.
* N-Acetyl-L-citrulline => L-Citrulline. N-Acetyl-L-citrulline + H2O <=> Acetate + L-Citrulline (R09107, EC 3.5.1.16). Catalysed by acetylornithine deacetylase: argE_1, argE_2.
* L-Threonine => 2-Oxobutanoate. L-Threonine <=> 2-Oxobutanoate + Ammonia (R00996, EC 4.3.1.19). Catalysed by threonine dehydratase: ilvA (CA51_51780).
* L-Methionine => S-Adenosyl-L-methionine. Orthophosphate + Diphosphate + S-Adenosyl-L-methionine <=> ATP + L-Methionine + H2O (R00177, EC 2.5.1.6). Catalysed by S-adenosylmethionine synthetase: metK (CA51_20760).
* L-Cystathionine => L-Cysteine. L-Cystathionine + H2O <=> L-Cysteine + Ammonia + 2-Oxobutanoate (R01001, EC 4.4.1.1). Catalysed by cystathionine gamma-lyase: mccB (CA51_21840).
* O-Phospho-L-homoserine => L-Threonine. O-Phospho-L-homoserine + H2O <=> L-Threonine + Orthophosphate (R01466, EC 4.2.3.1). Catalysed by threonine synthase: thrC_1 (CA51_05030), thrC_2 (CA51_27440).
* 3-(4-Hydroxyphenyl)pyruvate => L-Tyrosine. L-Tyrosine + 2-Oxoglutarate <=> 3-(4-Hydroxyphenyl)pyruvate + L-Glutamate (R00734, EC 2.6.1.1, 2.6.1.9). Catalysed by aspartate aminotransferase: aspC; histidinol-phosphate aminotransferase: hisC.
* L-Arogenate => L-Phenylalanine. L-Arogenate <=> L-Phenylalanine + H2O + CO2 (R00691, EC 4.2.1.51). Catalysed by chorismate mutase / prephenate dehydratase: pheA.
* D-Ribose 5-phosphate => 5-Phospho-alpha-D-ribose 1-diphosphate. ATP + D-Ribose 5-phosphate <=> AMP + 5-Phospho-alpha-D-ribose 1-diphosphate (R01049, EC 2.7.6.1). Catalysed by ribose-phosphate pyrophosphokinase: prs (CA51_46100).
* Pyruvate => Oxaloacetate. ATP + Pyruvate + HCO3- <=> ADP + Orthophosphate + Oxaloacetate (R00344, EC 6.4.1.1). Catalysed by pyruvate carboxylase: cfiB (CA51_17250); pyruvate carboxylase subunit B: cfiA (CA51_30530).
* 3-Methyl-2-oxobutanoic acid => alpha-Isopropylmalate. alpha-Isopropylmalate + CoA <=> Acetyl-CoA + 3-Methyl-2-oxobutanoic acid + H2O (R01213, EC 2.3.3.13). Catalysed by 2-isopropylmalate synthase: leuA_1 (CA51_04220), leuA_2 (CA51_24270).
* alpha-Isopropylmalate => (2R,3S)-3-Isopropylmalate. (2R,3S)-3-Isopropylmalate <=> alpha-Isopropylmalate (R10170, EC 4.2.1.33). Catalysed by 3-isopropylmalate/(R)-2-methylmalate dehydratase large subunit: leuC; 3-isopropylmalate/(R)-2-methylmalate dehydratase small subunit: leuD.
* (2R,3S)-3-Isopropylmalate => 4-Methyl-2-oxopentanoate. (2R,3S)-3-Isopropylmalate + NAD+ <=> 4-Methyl-2-oxopentanoate + CO2 + NADH + H+ (R10052, EC 1.1.1.85). Catalysed by 3-isopropylmalate dehydrogenase: leuB.
* L-Aspartate <=> Oxaloacetate. L-Aspartate + 2-Oxoglutarate <=> Oxaloacetate + L-Glutamate (R00355, EC 2.6.1.1). Catalysed by aspartate aminotransferase: aspC.
* L-Aspartate => L-Asparagine. ATP + L-Aspartate + L-Glutamine + H2O <=> AMP + Diphosphate + L-Asparagine + L-Glutamate (R00578, EC 6.3.5.4). Catalysed by asparagine synthase (glutamine-hydrolysing): asnO (CA51_01030), asnB_1 (CA51_18870), CA51_40970, asnB_2 (CA51_50720).
* L-Glutamate => L-Glutamine. ATP + L-Glutamate + Ammonia <=> ADP + Orthophosphate + L-Glutamine (R00253, EC 6.3.1.2). Catalysed by glutamine synthetase: glnA1 (CA51_32900), glnII (CA51_43740).
* L-Glutamine => L-Glutamate. 2 L-Glutamate + NADP+ <=> L-Glutamine + 2-Oxoglutarate + NADPH + H+ (R00114, EC 1.4.1.13). Catalysed by glutamate synthase (NADPH) large chain: gltB_1 (CA51_49600); glutamate synthase (NADPH) small chain: gltB_2 (CA51_49610).
* L-Threonine <=> Glycine. L-Threonine <=> Glycine + Acetaldehyde (R00751, EC 4.1.2.48). Catalysed by threonine aldolase: ltaE (CA51_33670).
* Glycine <=> L-Serine. 5,10-Methylenetetrahydrofolate + Glycine + H2O <=> Tetrahydrofolate + L-Serine (R00945, EC 2.1.2.1). Catalysed by glycine hydroxymethyltransferase: glyA (CA51_21600).
* L-Serine => Pyruvate. L-Serine <=> Pyruvate + Ammonia (R00220, EC 4.3.1.19). Catalysed by threonine dehydratase: ilvA.
* (S)-1-Pyrroline-5-carboxylate => L-Proline. L-Proline + NAD+ <=> (S)-1-Pyrroline-5-carboxylate + NADH + H+ (R01248, EC 1.5.1.2). Catalysed by pyrroline-5-carboxylate reductase: proC.
* O-Phospho-L-serine => L-Cysteine. O-Phospho-L-serine + Hydrogen sulfide <=> L-Cysteine + Orthophosphate (R07274, EC 2.5.1.47). Catalysed by cysteine synthase: cysK1.
* L-Histidinol => L-Histidine. L-Histidinol + 2 NAD+ + H2O <=> L-Histidine + 2 NADH + 2 H+ (R01158, EC 1.1.1.23). Catalysed by histidinol dehydrogenase: hisD.
* L-Leucine <=> 4-Methyl-2-oxopentanoate. L-Leucine + 2-Oxoglutarate <=> 4-Methyl-2-oxopentanoate + L-Glutamate (R01090, EC 2.6.1.42). Catalysed by branched-chain amino acid aminotransferase: ilvE_1, ilvE_2.

[Modules complete in this genome]
* Lysine biosynthesis, DAP aminotransferase pathway, aspartate => lysine (M00527)
* Valine/isoleucine biosynthesis, pyruvate => valine / 2-oxobutanoate => isoleucine (M00019)
* Cysteine biosynthesis, serine => cysteine (M00021)
* Shikimate pathway, phosphoenolpyruvate + erythrose-4P => chorismate (M00022)
* Tryptophan biosynthesis, chorismate => tryptophan (M00023)
* Histidine biosynthesis, PRPP => histidine (M00026)
* Ornithine biosynthesis, glutamate => ornithine (M00028)
* Citrate cycle, first carbon oxidation, oxaloacetate => 2-oxoglutarate (M00010)
* Glycolysis, core module involving three-carbon compounds (M00002)
* PRPP biosynthesis, ribose-5P => PRPP (M00005)
* Pentose phosphate pathway, non-oxidative phase, fructose-6P => ribose-5P (M00007)
* Proline biosynthesis, glutamate => proline (M00015)
* Isoleucine biosynthesis, threonine => 2-oxobutanoate => isoleucine (M00570)
* Leucine biosynthesis, 2-oxoisovalerate => 2-oxoisocaproate (M00432)
* Arginine biosynthesis, ornithine => arginine (M00844)
